Homologous recombination - Coxiella burnetii CbuG_Q212
KEGG pathway cbg03440
Organism: Coxiella burnetii CbuG_Q212 (Prokaryotes > Bacteria > other Gammaproteobacteria > Coxiella)
Derived from the reference map by orthology, which does not show that the pathway is active here.
Class: Genetic Information Processing > Replication and repair

Homologous recombination (HR) is essential for the accurate repair of DNA double-strand breaks (DSBs), potentially lethal lesions. HR takes place in the late S-G2 phase of the cell cycle and involves the generation of a single-stranded region of DNA, followed by strand invasion, formation of a Holliday junction, DNA synthesis using the intact strand as a template, branch migration and resolution. It is investigated that RecA/Rad51 family proteins play a central role. The breast cancer susceptibility protein Brca2 and the RecQ helicase BLM (Bloom syndrome mutated) are tumor suppressors that maintain genome integrity, at least in part, through HR.

## Genes
  recJ (CbuG_1506): single-stranded-DNA-specific exonuclease [K07462; EC 3.1.-.-]
  ssb (CbuG_1737): single-strand DNA binding protein [K03111]
  recF (CbuG_0004): DNA replication and repair protein [K03629]
  recO (CbuG_0508): DNA repair protein [K03584]
  recR (CbuG_1350): recombination protein [K06187]
  recA (CbuG_0950): RecA [K03553]
  polA (CbuG_0173): DNA polymerase I [K02335; EC 2.7.7.7]
  ruvA (CbuG_0444): holliday junction DNA helicase [K03550]
  ruvB (CbuG_0442): holliday junction DNA helicase [K03551; EC 5.6.2.4]
  ruvC (CbuG_0445): crossover junction endodeoxyribonuclease [K01159; EC 3.1.21.10]
  recG (CbuG_1700): ATP-dependent DNA helicase [K03655; EC 5.6.2.4]
  dnaE (CbuG_0671): DNA polymerase III alpha subunit [K02337; EC 2.7.7.7]
  CbuG_0003: DNA polymerase III, beta chain [K02338; EC 2.7.7.7]
  dnaX (CbuG_1348): DNA polymerase III subunit gamma/tau [K02343; EC 2.7.7.7]
  holA (CbuG_1440): DNA polymerase III, delta subunit [K02340; EC 2.7.7.7]
  holB (CbuG_1513): DNA polymerase III, delta' subunit [K02341; EC 2.7.7.7]
  dnaQ (CbuG_1687): DNA polymerase III, epsilon chain [K02342; EC 2.7.7.7]
  priA (CbuG_0188): primosomal protein N' [K04066; EC 5.6.2.4]
